One subsystem of Francisella_tularensis_subsp._tularensis_Schu_4_SEED_model (yw595/SEED), a genome-scale metabolic model of Francisella tularensis subsp. tularensis SCHU S4: 4 reactions and 4 genes.

1. ATP:oxaloacetate carboxy-lyase (transphosphorylating), EC 4.1.1.49
   ATP + Oxaloacetate + H+ -> ADP + CO2 + Phosphoenolpyruvate  (cytosol)
   Genes: peg.4

2. ATP:pyruvate,orthophosphate phosphotransferase, EC 2.7.9.1
   ATP + Phosphate + Pyruvate + H+ <-> PPi + AMP + Phosphoenolpyruvate  (cytosol)
   Genes: peg.688

3. ATP:pyruvate O2-phosphotransferase, EC 2.7.1.40
   ATP + Pyruvate <-> ADP + Phosphoenolpyruvate  (cytosol)
   Genes: peg.1149

4. (S)-Malate:NADP+ oxidoreductase(oxaloacetate-decarboxylating), EC 1.1.1.39
   NAD + L-Malate -> NADH + CO2 + Pyruvate  (cytosol)
   Genes: peg.307

Genes: peg.688, peg.1149, peg.4, peg.307

Subsystem: Pyruvate metabolism I: anaplerotic reactions, PEP